AGORA2 Staphylococcus epidermidis 41tr: Transport, extracellular
Organism: Staphylococcus epidermidis 41tr
169 reactions and 117 genes.

1. 2-Oxobutanoate transport via proton symport, reversible
   2-Oxobutanoate [extracellular space] + H+ [extracellular space] <=> 2-Oxobutanoate [cytosol] + H+ [cytosol]

2. Acetaldehyde Reversible Transport
   Acetaldehyde [extracellular space] <=> Acetaldehyde [cytosol]
   MetaNetX MNXR95212

3. N-Acetyl-D-glucosamine transport via PEP:Pyr PTS, EC 2.7.1.69
   N-acetyl-D-glucosamine [extracellular space] + Phosphoenolpyruvate [cytosol] => N-acetyl-D-glucosamine 6-phosphate(2-) [cytosol] + Pyruvate [cytosol]
   Genes: H700_RS04075 and H700_RS04075 and unknown gene and H700_RS04175
   MetaNetX MNXR81468

4. R acetoin diffusion
   (R)-Acetoin [extracellular space] <=> (R)-Acetoin [cytosol]

5. acetate transporter
   Acetate [extracellular space] <=> Acetate [cytosol]

6. Adenosine Transport Cnt3
   Adenosine [extracellular space] + H+ [extracellular space] <=> Adenosine [cytosol] + H+ [cytosol]
   Genes: H700_RS05570
   MetaNetX MNXR491

7. Adenosylcobalamin transport via ABC system
   Adenosylcobalamin [extracellular space] + ATP [cytosol] + H2O [cytosol] => Adenosylcobalamin [cytosol] + ADP [cytosol] + H+ [cytosol] + phosphate [cytosol]
   Genes: 1294271.3.1011_55.peg
   MetaNetX MNXR79875

8. L-alanyl-L-aspartate transport via ABC system
   L-alanyl-L-aspartate [extracellular space] + ATP [cytosol] + H2O [cytosol] => ADP [cytosol] + L-alanyl-L-aspartate [cytosol] + H+ [cytosol] + phosphate [cytosol]
   Genes: H700_RS12455 or H700_RS12450 or H700_RS12460
   MetaNetX MNXR66728

9. L-alanyl-L-glutamine transport via ABC system
   L-alanyl-L-glutamine [extracellular space] + ATP [cytosol] + H2O [cytosol] => ADP [cytosol] + L-alanyl-L-glutamine [cytosol] + H+ [cytosol] + phosphate [cytosol]
   Genes: H700_RS12455 or H700_RS12450 or H700_RS12460
   MetaNetX MNXR66733

10. L-alanyl-L-glutamate transport via ABC system
   L-alanyl-L-glutamate [extracellular space] + ATP [cytosol] + H2O [cytosol] => ADP [cytosol] + L-alanyl-L-glutamate [cytosol] + H+ [cytosol] + phosphate [cytosol]
   Genes: H700_RS12455 or H700_RS12450 or H700_RS12460
   MetaNetX MNXR27782

11. L-alanylglycine transport via ABC system
   L-alanylglycine [extracellular space] + ATP [cytosol] + H2O [cytosol] => ADP [cytosol] + L-alanylglycine [cytosol] + H+ [cytosol] + phosphate [cytosol]
   Genes: H700_RS12455 or H700_RS12450 or H700_RS12460
   MetaNetX MNXR66734

12. L-alanyl-L-histidine transport via ABC system
   L-alanyl-L-histidine [extracellular space] + ATP [cytosol] + H2O [cytosol] => ADP [cytosol] + L-alanyl-L-histidine [cytosol] + H+ [cytosol] + phosphate [cytosol]
   Genes: H700_RS12455 or H700_RS12450 or H700_RS12460
   MetaNetX MNXR66735

13. L-alanyl-L-leucine transport via ABC system
   L-alanyl-L-leucine [extracellular space] + ATP [cytosol] + H2O [cytosol] => ADP [cytosol] + L-alanyl-L-leucine [cytosol] + H+ [cytosol] + phosphate [cytosol]
   Genes: H700_RS12455 or H700_RS12450 or H700_RS12460
   MetaNetX MNXR66736

14. Transport of Alanine via Pat4
   L-alanine [extracellular space] <=> L-alanine [cytosol]
   Genes: 1294271.3.286.peg or 1294271.3.1664.peg or 1294271.3.2569.peg

15. L-alanyl-L-threonine transport via ABC system
   L-alanyl-L-threonine [extracellular space] + ATP [cytosol] + H2O [cytosol] => ADP [cytosol] + L-alanyl-L-threonine [cytosol] + H+ [cytosol] + phosphate [cytosol]
   Genes: H700_RS12455 or H700_RS12450 or H700_RS12460
   MetaNetX MNXR79909

16. L-alanine transport in via proton symport
   L-alanine [extracellular space] + H+ [extracellular space] => L-alanine [cytosol] + H+ [cytosol]
   Genes: H700_RS10725

17. arbutin transport via PEP:Pyr PTS
   Arbutin [extracellular space] + Phosphoenolpyruvate [cytosol] => Arbutin 6-phosphate [cytosol] + Pyruvate [cytosol]
   Genes: unknown genes and H700_RS04175 and unknown genes
   MetaNetX MNXR27756

18. L-arabinose transport via ABC system, EC 3.6.3.17
   L-arabinose [extracellular space] + ATP [cytosol] + H2O [cytosol] => ADP [cytosol] + L-arabinose [cytosol] + H+ [cytosol] + phosphate [cytosol]
   Genes: H700_RS11640
   MetaNetX MNXR774

19. arsenobetaine transport in via ABC system
   Arsenobetaine [extracellular space] + ATP [cytosol] + H2O [cytosol] => ADP [cytosol] + Arsenobetaine [cytosol] + H+ [cytosol] + phosphate [cytosol]
   Genes: H700_RS05900 and unknown genes
   MetaNetX MNXR79898

20. arsenobetaine transport in via proton symport
   Arsenobetaine [extracellular space] + H+ [extracellular space] <=> Arsenobetaine [cytosol] + H+ [cytosol]
   Genes: H700_RS10760 or H700_RS08755
   MetaNetX MNXR79899

21. arsenite transport via diffusion
   arsenite [extracellular space] <=> arsenite [cytosol]
   Genes: H700_RS10410
   MetaNetX MNXR854

22. Arsenate transport via permease
   arsenate [extracellular space] <=> arsenate [cytosol]
   Genes: H700_RS10410
   MetaNetX MNXR66725

23. L-aspartate reversible transport via proton symport
   L-aspartate [extracellular space] + H+ [extracellular space] <=> L-aspartate [cytosol] + H+ [cytosol]
   Genes: H700_RS02315
   MetaNetX MNXR873

24. Biotin transport via ABC system
   ATP [cytosol] + Biotin [extracellular space] + H2O [cytosol] => ADP [cytosol] + Biotin [cytosol] + H+ [cytosol] + phosphate [cytosol]
   Genes: 1294271.3.2292_16.peg
   MetaNetX MNXR27598

25. Benzamide transport via proton symport
   Benzamide [extracellular space] + H+ [extracellular space] <=> Benzamide [cytosol] + H+ [cytosol]

26. beta-glucuronidase reaction product export Benzoate
   benzoate [cytosol] => benzoate [extracellular space]

27. Calcium transport via proton antiport, irreversible
   calcium(2+) [extracellular space] + H+ [cytosol] => calcium(2+) [cytosol] + H+ [extracellular space]
   MetaNetX MNXR1036

28. cadmium transport out via ABC system, EC 3.6.3.3, 3.6.3.46
   ATP [cytosol] + Cadmium [cytosol] + H2O [cytosol] => ADP [cytosol] + Cadmium [extracellular space] + H+ [cytosol] + phosphate [cytosol]
   Genes: H700_RS09575 or H700_RS12885 or H700_RS10535
   MetaNetX MNXR19981

29. cadmium transport out via antiport, reversible
   Cadmium [cytosol] + H+ [extracellular space] + potassium [extracellular space] <=> Cadmium [extracellular space] + H+ [cytosol] + potassium [cytosol]
   Genes: H700_RS10550
   MetaNetX MNXR79902

30. potassium transport via uniport reversible (facilitated diffusion)
   potassium [extracellular space] <=> potassium [cytosol]
   MetaNetX MNXR3189

31. potassium proton antiporter irreversible
   H+ [extracellular space] + potassium [cytosol] => H+ [cytosol] + potassium [extracellular space]
   Genes: H700_RS04155

32. Zinc transport out via antiport
   H+ [extracellular space] + potassium [extracellular space] + Zinc [cytosol] <=> H+ [cytosol] + potassium [cytosol] + Zinc [extracellular space]
   Genes: H700_RS10550
   MetaNetX MNXR27629

33. ammonium transport out via K+ antiport
   potassium [cytosol] + Ammonium [extracellular space] => potassium [extracellular space] + Ammonium [cytosol]
   Genes: H700_RS07355
   MetaNetX MNXR83450

34. zinc transport via ABC system, EC 3.6.3.5
   ATP [cytosol] + H2O [cytosol] + Zinc [extracellular space] => ADP [cytosol] + H+ [cytosol] + phosphate [cytosol] + Zinc [cytosol]
   Genes: H700_RS00805 and (H700_RS02680 or H700_RS07170) and unknown gene
   MetaNetX MNXR5385

35. L-cysteinylglycine transport via ABC system
   ATP [cytosol] + L-cysteinylglycine [extracellular space] + H2O [cytosol] => ADP [cytosol] + L-cysteinylglycine [cytosol] + H+ [cytosol] + phosphate [cytosol]
   Genes: H700_RS12455 or H700_RS12450 or H700_RS12460
   MetaNetX MNXR1130

36. choline transport via ABC system
   ATP [cytosol] + Choline [extracellular space] + H2O [cytosol] => ADP [cytosol] + Choline [cytosol] + H+ [cytosol] + phosphate [cytosol]
   Genes: ((H700_RS07880 or H700_RS02800) and (H700_RS02805 or H700_RS07885) and H700_RS02810 and (H700_RS07895 or H700_RS02815)) or H700_RS05905
   MetaNetX MNXR1145

37. choline transport via proton symport, reversible
   Choline [extracellular space] + H+ [extracellular space] <=> Choline [cytosol] + H+ [cytosol]
   Genes: H700_RS06275
   MetaNetX MNXR1146

38. Choline ABC transport
   ATP [cytosol] + Choline sulfate [extracellular space] + H2O [cytosol] => ADP [cytosol] + Choline sulfate [cytosol] + H+ [cytosol] + phosphate [cytosol]
   Genes: (H700_RS02805 or H700_RS07885) and (H700_RS07895 or H700_RS02815) and H700_RS02810 and (H700_RS02800 or H700_RS07880)
   MetaNetX MNXR1157

39. CO2 Transporter via Diffusion
   CO2 [extracellular space] <=> CO2 [cytosol]
   MetaNetX MNXR96810

40. cobalt transport in/out via permease (no H+)
   Co2+ [cytosol] <=> Co2+ [extracellular space]
   Genes: H700_RS02345 or H700_RS02500
   MetaNetX MNXR82021

41. L-carnitine transport via ABC system
   ATP [cytosol] + L-Carnitine [extracellular space] + H2O [cytosol] => ADP [cytosol] + L-Carnitine [cytosol] + H+ [cytosol] + phosphate [cytosol]
   Genes: (H700_RS02800 or H700_RS07880) and (H700_RS02815 or H700_RS07895) and H700_RS02810 and (H700_RS02805 or H700_RS07885)
   MetaNetX MNXR93923

42. Crotono-betaine ABC transport
   ATP [cytosol] + crotonobetaine [extracellular space] + H2O [cytosol] => ADP [cytosol] + crotonobetaine [cytosol] + H+ [cytosol] + phosphate [cytosol]
   Genes: unknown genes and H700_RS05900
   MetaNetX MNXR1315

43. L-cysteine transport via ABC system, EC 3.6.3.21
   ATP [cytosol] + L-cysteine [extracellular space] + H2O [cytosol] => ADP [cytosol] + L-cysteine [cytosol] + H+ [cytosol] + phosphate [cytosol]
   Genes: 1294271.3.1674_19.peg
   MetaNetX MNXR1366

44. Cytidine Transport in via Proton Symport, Reversible
   Cytidine [extracellular space] + H+ [extracellular space] <=> Cytidine [cytosol] + H+ [cytosol]
   Genes: H700_RS05570
   MetaNetX MNXR1379

45. diacetyl transport out via proton antiport
   Diacetyl [cytosol] + H+ [extracellular space] => Diacetyl [extracellular space] + H+ [cytosol]

46. deoxyadenosine transport in via proton symport reversible
   2-deoxyadenosine [extracellular space] + H+ [extracellular space] <=> 2-deoxyadenosine [cytosol] + H+ [cytosol]
   Genes: unknown gene and H700_RS05570
   MetaNetX MNXR1406

47. D-Alanine Transport via Proton Symport
   D-alanine [extracellular space] + H+ [extracellular space] <=> D-alanine [cytosol] + H+ [cytosol]
   Genes: (H700_RS12400 or H700_RS01380 or H700_RS07945) or H700_RS10725 or (unknown gene and (H700_RS12400 or H700_RS07945 or H700_RS01380))
   MetaNetX MNXR97135

48. deoxycytidine transport in via proton symport reversible
   Deoxycytidine [extracellular space] + H+ [extracellular space] <=> Deoxycytidine [cytosol] + H+ [cytosol]
   Genes: H700_RS05570
   MetaNetX MNXR1480

49. Gemcitabine (2,2-difluorodeoxycytidine) Purine nucleoside ABC transporter
   ATP [cytosol] + Gemcitabine [extracellular space] + H2O [cytosol] => ADP [cytosol] + Gemcitabine [cytosol] + H+ [cytosol] + phosphate [cytosol]

50. 2,2-Difluorodeoxyuridine export
   2,2-Difluorodeoxyuridine [cytosol] => 2,2-Difluorodeoxyuridine [extracellular space]

51. deoxyguanosine transport in via proton symport
   Deoxyguanosine [extracellular space] + H+ [extracellular space] => Deoxyguanosine [cytosol] + H+ [cytosol]
   Genes: H700_RS05570
   MetaNetX MNXR1529

52. deoxyinosine transport in via proton symport
   Deoxyinosine [extracellular space] + H+ [extracellular space] => Deoxyinosine [cytosol] + H+ [cytosol]
   Genes: H700_RS05570
   MetaNetX MNXR1603

53. Deoxyribose transport via ABC system
   ATP [cytosol] + 2-deoxy-D-ribose [extracellular space] + H2O [cytosol] => ADP [cytosol] + 2-deoxy-D-ribose [cytosol] + H+ [cytosol] + phosphate [cytosol]
   Genes: unknown gene and H700_RS08185 and unknown genes
   MetaNetX MNXR53371

54. d_Serine transport via proton symport
   H+ [extracellular space] + D-serine [extracellular space] <=> H+ [cytosol] + D-serine [cytosol]
   Genes: H700_RS01380 or H700_RS07945 or H700_RS12400
   MetaNetX MNXR1803

55. deoxyuridine transport in via proton symport
   Deoxyuridine [extracellular space] + H+ [extracellular space] => Deoxyuridine [cytosol] + H+ [cytosol]
   Genes: H700_RS05570
   MetaNetX MNXR1815

56. D-Lactate Transport via Proton Symport
   H+ [extracellular space] + D-lactate [extracellular space] <=> H+ [cytosol] + D-lactate [cytosol]
   MetaNetX MNXR97838

57. ethanol reversible transport via proton symport
   Ethanol [extracellular space] + H+ [extracellular space] <=> Ethanol [cytosol] + H+ [cytosol]

58. Fucose 1-phosphate transport via phosphate antiport
   L-Fucose 1-phosphate [extracellular space] + 2 phosphate [cytosol] <=> L-Fucose 1-phosphate [cytosol] + 2 phosphate [extracellular space]
   Genes: H700_RS10300
   MetaNetX MNXR2335

59. iron (II) transport via ABC system
   ATP [cytosol] + Fe2+ [extracellular space] + H2O [cytosol] => ADP [cytosol] + Fe2+ [cytosol] + H+ [cytosol] + phosphate [cytosol]
   Genes: H700_RS02670 or H700_RS08055
   MetaNetX MNXR2211

60. iron (III) transport via ABC system, EC 3.6.3.30
   ATP [cytosol] + Fe3+ [extracellular space] + H2O [cytosol] => ADP [cytosol] + Fe3+ [cytosol] + H+ [cytosol] + phosphate [cytosol]
   MetaNetX MNXR2227

61. Ferrichrome transport via ABC module
   ATP [cytosol] + Ferrichrome [extracellular space] + H2O [cytosol] => ADP [cytosol] + Ferrichrome [cytosol] + H+ [cytosol] + phosphate [cytosol]
   Genes: (H700_RS05980 and (H700_RS05985 or H700_RS06945) and H700_RS05970) or (H700_RS04850 and H700_RS04855) or H700_RS04845
   MetaNetX MNXR2233

62. iron (III) dicitrate transport via ABC system
   ATP [cytosol] + 2 Citrate [extracellular space] + Fe3+ [extracellular space] + H2O [cytosol] => ADP [cytosol] + 2 Citrate [cytosol] + Fe3+ [cytosol] + H+ [cytosol] + phosphate [cytosol]
   Genes: H700_RS09150
   MetaNetX MNXR2236

63. formate transport in via proton symport
   Formate [extracellular space] + H+ [extracellular space] <=> Formate [cytosol] + H+ [cytosol]
   Genes: H700_RS02220
   MetaNetX MNXR2278

64. D-fructose transport via PEP:Pyr PTS
   D-Fructose [extracellular space] + Phosphoenolpyruvate [cytosol] => D-Fructose 1-phosphate [cytosol] + Pyruvate [cytosol]
   Genes: unknown gene and H700_RS04175 and unknown genes
   MetaNetX MNXR82881

65. Glucose-6-phosphate transport via phosphate antiport
   D-Glucose 6-phosphate [extracellular space] + 2 phosphate [cytosol] => D-Glucose 6-phosphate [cytosol] + 2 phosphate [extracellular space]
   Genes: H700_RS10300
   MetaNetX MNXR69086

66. Galactitol transport via PEP:Pyr PTS
   galactitol [extracellular space] + Phosphoenolpyruvate [cytosol] => Galactitol 1-phosphate [cytosol] + Pyruvate [cytosol]
   Genes: unknown genes and H700_RS04175 and unknown genes
   MetaNetX MNXR2532

67. D-glucosamine transport via PEP:Pyr PTS
   D-Glucosamine [extracellular space] + Phosphoenolpyruvate [cytosol] => D-Glucosamine 6-phosphate [cytosol] + Pyruvate [cytosol]
   Genes: H700_RS04175 and unknown gene
   MetaNetX MNXR2545

68. gbbtn[c] ABC transport
   ATP [cytosol] + gamma-butyrobetaine [extracellular space] + H2O [cytosol] => ADP [cytosol] + gamma-butyrobetaine [cytosol] + H+ [cytosol] + phosphate [cytosol]
   Genes: H700_RS05900 and unknown genes
   MetaNetX MNXR93926

69. Glycoaldehydye reversible transport
   glycolaldehyde [extracellular space] <=> glycolaldehyde [cytosol]
   MetaNetX MNXR2566

70. D-gluconate transport via proton symport, reversible
   D-gluconate [extracellular space] + H+ [extracellular space] <=> D-gluconate [cytosol] + H+ [cytosol]
   Genes: H700_RS07280
   MetaNetX MNXR2667

71. D-glucose transport via ABC system, EC 3.6.3.17
   ATP [cytosol] + D-glucose [extracellular space] + H2O [cytosol] => ADP [cytosol] + D-glucose [cytosol] + H+ [cytosol] + phosphate [cytosol]
   Genes: H700_RS11640
   MetaNetX MNXR93922

72. D-glucose transport via PEP:Pyr PTS
   D-glucose [extracellular space] + Phosphoenolpyruvate [cytosol] => D-Glucose 6-phosphate [cytosol] + Pyruvate [cytosol]
   Genes: (H700_RS08115 and H700_RS08115 and (H700_RS08115 or H700_RS11610)) or (H700_RS08115 and (H700_RS08115 or H700_RS11610) and H700_RS08115 and unknown gene and H700_RS04175)
   MetaNetX MNXR93928

73. L-glutamine transport via ABC system, EC 3.6.3.21
   ATP [cytosol] + L-glutamine [extracellular space] + H2O [cytosol] => ADP [cytosol] + L-glutamine [cytosol] + H+ [cytosol] + phosphate [cytosol]
   Genes: 1294271.3.2664_24.peg
   MetaNetX MNXR2704

74. L-glutamate transport via ABC system, EC 3.6.3.21
   ATP [cytosol] + L-glutamate [extracellular space] + H2O [cytosol] => ADP [cytosol] + L-glutamate [cytosol] + H+ [cytosol] + phosphate [cytosol]
   Genes: H700_RS12870
   MetaNetX MNXR39726

75. L-glutamate transport via proton symport, reversible
   L-glutamate [extracellular space] + H+ [extracellular space] <=> L-glutamate [cytosol] + H+ [cytosol]
   Genes: H700_RS02315
   MetaNetX MNXR31615

76. Glycyl-L-asparagine transport via ABC system
   ATP [cytosol] + Glycyl-L-asparagine [extracellular space] + H2O [cytosol] => ADP [cytosol] + Glycyl-L-asparagine [cytosol] + H+ [cytosol] + phosphate [cytosol]
   Genes: H700_RS12455 or H700_RS12450 or H700_RS12460
   MetaNetX MNXR66738

77. Glycyl-L-aspartate transport via ABC system
   ATP [cytosol] + Glycyl-L-aspartate [extracellular space] + H2O [cytosol] => ADP [cytosol] + Glycyl-L-aspartate [cytosol] + H+ [cytosol] + phosphate [cytosol]
   Genes: H700_RS12455 or H700_RS12450 or H700_RS12460
   MetaNetX MNXR66732

78. Glycine betaine transport via ABC system
   ATP [cytosol] + glycine betaine [extracellular space] + H2O [cytosol] => ADP [cytosol] + glycine betaine [cytosol] + H+ [cytosol] + phosphate [cytosol]
   Genes: (unknown gene and H700_RS05900 and unknown gene) or H700_RS05900
   MetaNetX MNXR2744

79. Glycine betaine transport via proton symport, reversible
   glycine betaine [extracellular space] + H+ [extracellular space] <=> glycine betaine [cytosol] + H+ [cytosol]
   Genes: H700_RS10760 or H700_RS08755
   MetaNetX MNXR2745

80. glycerol-3-phosphate transport in via proton symport irreversible
   Glycerol 3-phosphate [extracellular space] + H+ [extracellular space] => Glycerol 3-phosphate [cytosol] + H+ [cytosol]
   Genes: H700_RS07265

81. Gly-Cys ABC transporter
   ATP [cytosol] + Gly-Cys [extracellular space] + H2O [cytosol] => ADP [cytosol] + Gly-Cys [cytosol] + H+ [cytosol] + phosphate [cytosol]
   Genes: H700_RS12455 or H700_RS12450 or H700_RS12460
   MetaNetX MNXR29608

82. Glycerol Transport via Channel
   Glycerol [cytosol] <=> Glycerol [extracellular space]
   Genes: H700_RS01940
   MetaNetX MNXR100343

83. Glycyl-L-glutamine transport via ABC system
   ATP [cytosol] + Glycyl-L-glutamine [extracellular space] + H2O [cytosol] => ADP [cytosol] + Glycyl-L-glutamine [cytosol] + H+ [cytosol] + phosphate [cytosol]
   Genes: H700_RS12455 or H700_RS12450 or H700_RS12460
   MetaNetX MNXR66739

84. Glycyl-L-glutamate transport via ABC system
   ATP [cytosol] + Glycyl-L-glutamate [extracellular space] + H2O [cytosol] => ADP [cytosol] + Glycyl-L-glutamate [cytosol] + H+ [cytosol] + phosphate [cytosol]
   Genes: H700_RS12455 or H700_RS12450 or H700_RS12460
   MetaNetX MNXR66729

85. Transport of Glycylleucine by the Apical Pept1 Amino Acid Transporters
   Glycylleucine [extracellular space] + H+ [extracellular space] => Glycylleucine [cytosol] + H+ [cytosol]
   Genes: H700_RS12455 or H700_RS12450 or H700_RS12460
   MetaNetX MNXR100350

86. Glycyl-L-methionine transport via ABC system
   ATP [cytosol] + Glycyl-L-methionine [extracellular space] + H2O [cytosol] => ADP [cytosol] + Glycyl-L-methionine [cytosol] + H+ [cytosol] + phosphate [cytosol]
   Genes: H700_RS12455 or H700_RS12450 or H700_RS12460
   MetaNetX MNXR66730

87. Glycyl-L-phenylalanine transport via ABC system
   ATP [cytosol] + Glycylphenylalanine [extracellular space] + H2O [cytosol] => ADP [cytosol] + Glycylphenylalanine [cytosol] + H+ [cytosol] + phosphate [cytosol]
   Genes: H700_RS12455 or H700_RS12450 or H700_RS12460
   MetaNetX MNXR29610

88. Glycyl-L-proline transport via ABC system
   ATP [cytosol] + Glycylproline [extracellular space] + H2O [cytosol] => ADP [cytosol] + Glycylproline [cytosol] + H+ [cytosol] + phosphate [cytosol]
   Genes: H700_RS12455 or H700_RS12450 or H700_RS12460
   MetaNetX MNXR27780

89. Glycyl-L-tyrosine transport via ABC system
   ATP [cytosol] + Glycyl-L-tyrosine [extracellular space] + H2O [cytosol] => ADP [cytosol] + Glycyl-L-tyrosine [cytosol] + H+ [cytosol] + phosphate [cytosol]
   Genes: H700_RS12455 or H700_RS12450 or H700_RS12460
   MetaNetX MNXR29611

90. Glycine Reversible Transport via Proton Symport
   Glycine [extracellular space] + H+ [extracellular space] <=> Glycine [cytosol] + H+ [cytosol]
   Genes: 1294271.3.1664_7.peg or 1294271.3.2569_7.peg or 1294271.3.286_7.peg
   MetaNetX MNXR100368

91. H2O Transport via Diffusion
   H2O [extracellular space] <=> H2O [cytosol]
   MetaNetX MNXR98641

92. Heme transport via ABC system, EC 3.6.3.41
   ATP [cytosol] + H2O [cytosol] + Protoheme [extracellular space] => ADP [cytosol] + H+ [cytosol] + Protoheme [cytosol] + phosphate [cytosol]
   Genes: H700_RS04850 and H700_RS04845 and H700_RS04855
   MetaNetX MNXR76153

93. Mercury (Hg+2) ABC transporter
   ATP [cytosol] + H2O [cytosol] + Hg2+ [cytosol] => ADP [cytosol] + H+ [cytosol] + Hg2+ [extracellular space] + phosphate [cytosol]
   Genes: H700_RS12885 or H700_RS10535 or H700_RS09575
   MetaNetX MNXR2956

94. Transport of L-Histidine by Y+ Transporter
   L-histidine [cytosol] <=> L-histidine [extracellular space]
   Genes: 1294271.3.2225_16.peg

95. Hydroxymethylpyrimidine transport via ABC
   4-Amino-5-hydroxymethyl-2-methylpyrimidine [extracellular space] + ATP [cytosol] + H2O [cytosol] => 4-Amino-5-hydroxymethyl-2-methylpyrimidine [cytosol] + ADP [cytosol] + H+ [cytosol] + phosphate [cytosol]
   Genes: 1294271.3.877_29.peg or 1294271.3.878_28.peg

96. L-isoleucine reversible transport via proton symport
   H+ [extracellular space] + L-isoleucine [extracellular space] <=> H+ [cytosol] + L-isoleucine [cytosol]
   Genes: H700_RS07100 or H700_RS02775 or H700_RS10255
   MetaNetX MNXR3095

97. Transport of L-Isoleucine  via Sodium Symport
   L-isoleucine [extracellular space] + Sodium [extracellular space] => L-isoleucine [cytosol] + Sodium [cytosol]
   Genes: 1294271.3.1484_27.peg or 1294271.3.584_27.peg
   MetaNetX MNXR100823

98. Indole-3-pyruvate decarboxylase, EC 4.1.1.43, 4.1.1.74
   H+ + Indolepyruvate <=> CO2 + indol-3-ylacetaldehyde  (cytosol)
   Genes: H700_RS06865
   MetaNetX MNXR3106

99. Inosine Transport in via Proton Symport, Reversible
   H+ [extracellular space] + Inosine [extracellular space] <=> H+ [cytosol] + Inosine [cytosol]
   Genes: H700_RS05570
   MetaNetX MNXR100850

100. Lactose transport via PEP:Pyr PTS, EC 2.8.3.1
   Lactose [extracellular space] + Phosphoenolpyruvate [cytosol] => Lactose 6-phosphate [cytosol] + Pyruvate [cytosol]
   Genes: H700_RS04780 or H700_RS04775 or H700_RS04780
   MetaNetX MNXR3198

101. L-leucine reversible transport via proton symport
   H+ [extracellular space] + L-leucine [extracellular space] <=> H+ [cytosol] + L-leucine [cytosol]
   Genes: H700_RS10255 or H700_RS02775 or H700_RS07100
   MetaNetX MNXR3223

102. Transport of L-Leucine via Sodium Symport
   L-leucine [extracellular space] + Sodium [extracellular space] => L-leucine [cytosol] + Sodium [cytosol]
   Genes: 1294271.3.1484_27.peg or 1294271.3.584_27.peg
   MetaNetX MNXR101056

103. L-lysine transport out via proton antiport (cytoplasm to extracellular)
   H+ [extracellular space] + L-lysine [cytosol] => H+ [cytosol] + L-lysine [extracellular space]
   Genes: H700_RS04395

104. L-Lactate Reversible Transport via Proton Symport
   H+ [extracellular space] + L-lactate [extracellular space] <=> H+ [cytosol] + L-lactate [cytosol]
   Genes: H700_RS02410
   MetaNetX MNXR101277

105. maltose transport via ABC system, EC 3.6.3.19
   ATP [cytosol] + H2O [cytosol] + Maltose [extracellular space] => ADP [cytosol] + H+ [cytosol] + Maltose [cytosol] + phosphate [cytosol]
   Genes: H700_RS11640
   MetaNetX MNXR3403

106. maltose transport via PEP:Pyr PTS
   Maltose [extracellular space] + Phosphoenolpyruvate [cytosol] => Maltose 6-phosphate [cytosol] + Pyruvate [cytosol]
   Genes: unknown genes and H700_RS04175 and unknown gene
   MetaNetX MNXR3404

107. Mannose-6-phosphate transport via phosphate antiport
   D-Mannose 6-phosphate [extracellular space] + 2 phosphate [cytosol] => D-Mannose 6-phosphate [cytosol] + 2 phosphate [extracellular space]
   Genes: H700_RS10300
   MetaNetX MNXR3419

108. mannose transport via ABC transporter
   ATP [cytosol] + H2O [cytosol] + D-Mannose [extracellular space] => ADP [cytosol] + H+ [cytosol] + D-Mannose [cytosol] + phosphate [cytosol]

109. D-mannose transport via PEP:Pyr PTS
   D-Mannose [extracellular space] + Phosphoenolpyruvate [cytosol] => D-Mannose 6-phosphate [cytosol] + Pyruvate [cytosol]
   Genes: unknown gene and H700_RS06785 and H700_RS04175 and H700_RS06785 and H700_RS06785
   MetaNetX MNXR3429

110. L-methionyl-L-alanine transport via ABC system
   ATP [cytosol] + H2O [cytosol] + L-methionyl-L-alanine [extracellular space] => ADP [cytosol] + H+ [cytosol] + L-methionyl-L-alanine [cytosol] + phosphate [cytosol]
   Genes: H700_RS12455 or H700_RS12450 or H700_RS12460
   MetaNetX MNXR79907

111. D-methionine transport via ABC system
   ATP [cytosol] + H2O [cytosol] + D-Methionine [extracellular space] => ADP [cytosol] + H+ [cytosol] + D-Methionine [cytosol] + phosphate [cytosol]
   Genes: unknown gene and (H700_RS04955 or H700_RS03735) and (H700_RS04960 or H700_RS03740)
   MetaNetX MNXR3489

112. L-methionine S-oxide transport via ABC system
   ATP [cytosol] + H2O [cytosol] + L-Methionine Sulfoxide [extracellular space] => ADP [cytosol] + H+ [cytosol] + L-Methionine Sulfoxide [cytosol] + phosphate [cytosol]
   Genes: (H700_RS03740 or H700_RS04960) and (H700_RS04955 or H700_RS03735) and unknown gene
   MetaNetX MNXR3496

113. L-methionine R-oxide transport via ABC system
   ATP [cytosol] + H2O [cytosol] + L-methionine-R-sulfoxide [extracellular space] => ADP [cytosol] + H+ [cytosol] + L-methionine-R-sulfoxide [cytosol] + phosphate [cytosol]
   Genes: (H700_RS03740 or H700_RS04960) and unknown gene and (H700_RS04955 or H700_RS03735)
   MetaNetX MNXR27805

114. L-methionine transport via ABC system
   ATP [cytosol] + H2O [cytosol] + L-methionine [extracellular space] => ADP [cytosol] + H+ [cytosol] + L-methionine [cytosol] + phosphate [cytosol]
   Genes: 1294271.3.1032_23.peg or 1294271.3.1033_24.peg
   MetaNetX MNXR3503

115. L-methionine reversible transport via proton symport
   H+ [extracellular space] + L-methionine [extracellular space] <=> H+ [cytosol] + L-methionine [cytosol]
   Genes: 1294271.3.547.peg

116. Menaquinone Secretion/ Uptake (Menaquinone 8)
   Menaquinone 8 [cytosol] <=> Menaquinone 8 [extracellular space]

117. mannitol transport via PEP:Pyr PTS
   D-Mannitol [extracellular space] + Phosphoenolpyruvate [cytosol] => D-Mannitol 1-phosphate [cytosol] + Pyruvate [cytosol]
   Genes: unknown genes and H700_RS04175 and unknown genes
   MetaNetX MNXR38088

118. manganese transport via ABC system, EC 3.6.3.35
   ATP [cytosol] + H2O [cytosol] + Mn2+ [extracellular space] => ADP [cytosol] + H+ [cytosol] + Mn2+ [cytosol] + phosphate [cytosol]
   Genes: H700_RS09050 and H700_RS09055 and unknown gene and H700_RS09045
   MetaNetX MNXR19986

119. manganese transport in via proton symport
   H+ [extracellular space] + Mn2+ [extracellular space] => H+ [cytosol] + Mn2+ [cytosol]
   Genes: H700_RS11510
   MetaNetX MNXR69476

120. Menaquinone 7 secretion
   Menaquinone 7 [cytosol] => Menaquinone 7 [extracellular space]

121. Nicotinic acid transport by proton symport reversible
   H+ [cytosol] + Nicotinate [cytosol] <=> H+ [extracellular space] + Nicotinate [extracellular space]

122. Sodium Proton Antiporter (H:Na Is 1:1)
   H+ [extracellular space] + Sodium [cytosol] <=> H+ [cytosol] + Sodium [extracellular space]
   Genes: H700_RS07185 or (H700_RS11120 or H700_RS09060) or ((H700_RS11120 or H700_RS09060) and H700_RS10560)
   MetaNetX MNXR101803

123. Uptake of Nicotinamide Acid
   Nicotinamide [extracellular space] => Nicotinamide [cytosol]
   MetaNetX MNXR101918

124. Transport of Ammonium ion, EC 3.2.1.18
   Ammonium [extracellular space] <=> Ammonium [cytosol]
   MetaNetX MNXR82602

125. nitrate transport in via nitrite antiport
   Nitrite [cytosol] + Nitrate [extracellular space] => Nitrite [extracellular space] + Nitrate [cytosol]
   Genes: 1294271.3.486_15.peg

126. O2 transport in via diffusion
   O2 [extracellular space] => O2 [cytosol]

127. Oxalate secretion by diffusion
   oxalate(2-) [cytosol] => oxalate(2-) [extracellular space]

128. Lead (Pb+2) ABC transporter
   ATP [cytosol] + H2O [cytosol] + Lead [cytosol] => ADP [cytosol] + H+ [cytosol] + Lead [extracellular space] + phosphate [cytosol]
   Genes: H700_RS12885 or H700_RS10535 or H700_RS09575
   MetaNetX MNXR94339

129. pimelate transport via diffusion, reversible
   Pimelate [extracellular space] <=> Pimelate [cytosol]

130. phosphate transport via ABC system, EC 3.6.3.27
   ATP [cytosol] + H2O [cytosol] + phosphate [extracellular space] => ADP [cytosol] + H+ [cytosol] + 2 phosphate [cytosol]
   Genes: H700_RS07000 and H700_RS06995 and H700_RS06985 and H700_RS06990
   MetaNetX MNXR4293

131. Transport of Orthophosphate, EC 3.2.1.18
   H+ [extracellular space] + phosphate [extracellular space] <=> H+ [cytosol] + phosphate [cytosol]
   Genes: H700_RS10210
   MetaNetX MNXR4295

132. Pantothenate sodium symporter
   Sodium [extracellular space] + (R)-Pantothenate [extracellular space] => Sodium [cytosol] + (R)-Pantothenate [cytosol]
   Genes: 1294271.3.1188_1.peg
   MetaNetX MNXR103054

133. Diphosphate export via proton symport
   H+ [cytosol] + Diphosphate [cytosol] => H+ [extracellular space] + Diphosphate [extracellular space]
   Genes: H700_RS10210
   MetaNetX MNXR29077

134. proline transporter
   Sodium [extracellular space] + L-proline [extracellular space] <=> Sodium [cytosol] + L-proline [cytosol]
   Genes: H700_RS05675
   MetaNetX MNXR4455

135. Putrescine-ABC transport, EC 3.6.3.31
   ATP [cytosol] + H2O [cytosol] + Putrescine [extracellular space] => ADP [cytosol] + H+ [cytosol] + phosphate [cytosol] + Putrescine [cytosol]
   Genes: unknown gene and H700_RS11530 and unknown gene and H700_RS11525 and unknown gene and H700_RS11535 and H700_RS11540
   MetaNetX MNXR29076

136. Pyridoxal transport via ECF transporter
   ATP [cytosol] + H2O [cytosol] + Pyridoxal [extracellular space] => ADP [cytosol] + H+ [cytosol] + phosphate [cytosol] + Pyridoxal [cytosol]

137. riboflavin transport in via proton symport reversible
   H+ [extracellular space] + Riboflavin [extracellular space] <=> H+ [cytosol] + Riboflavin [cytosol]
   Genes: H700_RS01125
   MetaNetX MNXR4624

138. salicin transport via PEP:Pyr PTS
   Phosphoenolpyruvate [cytosol] + Salicin [extracellular space] => Pyruvate [cytosol] + Salicin 6-phosphate [cytosol]
   Genes: unknown gene and H700_RS04175 and unknown genes
   MetaNetX MNXR55898

139. D sorbitol transport via PEPPyr PTS
   Phosphoenolpyruvate [cytosol] + D-glucitol [extracellular space] => Pyruvate [cytosol] + D-Sorbitol 6-phosphate [cytosol]
   Genes: H700_RS04175 and unknown genes
   MetaNetX MNXR4785

140. L-serine reversible transport via proton symport
   H+ [extracellular space] + L-serine [extracellular space] <=> H+ [cytosol] + L-serine [cytosol]
   Genes: H700_RS12400 or H700_RS01380 or H700_RS07945
   MetaNetX MNXR104352

141. sulfate transport in via proton symport
   H+ [extracellular space] + sulfate [extracellular space] <=> H+ [cytosol] + sulfate [cytosol]
   MetaNetX MNXR4870

142. spermidine transport via ABC system, EC 3.6.3.31
   ATP [cytosol] + H2O [cytosol] + Spermidine [extracellular space] => ADP [cytosol] + H+ [cytosol] + phosphate [cytosol] + Spermidine [cytosol]
   Genes: unknown gene and H700_RS11525 and H700_RS11535 and H700_RS11540 and unknown gene and H700_RS11530 and unknown gene
   MetaNetX MNXR29075

143. succinate transport via proton symport
   H+ [extracellular space] + Succinate [extracellular space] <=> H+ [cytosol] + Succinate [cytosol]
   MetaNetX MNXR4949

144. sucrose transport via PEP:Pyr PTS, EC 2.7.1.69
   Phosphoenolpyruvate [cytosol] + Sucrose [extracellular space] => Pyruvate [cytosol] + Sucrose 6-phosphate [cytosol]
   Genes: H700_RS02340 and H700_RS04175 and unknown gene and H700_RS02340
   MetaNetX MNXR4963

145. Thymidine Transport in via Proton Symport Reversible
   H+ [extracellular space] + Thymidine [extracellular space] <=> H+ [cytosol] + Thymidine [cytosol]
   Genes: H700_RS05570
   MetaNetX MNXR5042

146. thiamine transport via ABC system
   ATP [cytosol] + H2O [cytosol] + Thiamin [extracellular space] => ADP [cytosol] + H+ [cytosol] + phosphate [cytosol] + Thiamin [cytosol]
   Genes: 1294271.3.616_23.peg
   MetaNetX MNXR5051

147. L-threonine reversible transport via proton symport
   H+ [extracellular space] + L-threonine [extracellular space] <=> H+ [cytosol] + L-threonine [cytosol]
   MetaNetX MNXR5067

148. trehalose transport via PEP:Pyr PTS, EC 2.7.1.69
   Phosphoenolpyruvate [cytosol] + Trehalose [extracellular space] => Pyruvate [cytosol] + alpha,alpha-Trehalose 6-phosphate [cytosol]
   Genes: unknown gene and H700_RS04175 and unknown genes
   MetaNetX MNXR5126

149. uracil transport in via proton symport
   H+ [extracellular space] + uracil [extracellular space] => H+ [cytosol] + uracil [cytosol]
   Genes: H700_RS00335

150. Urea Transport via Facilitate Diffusion
   Urea [extracellular space] <=> Urea [cytosol]
   Genes: H700_RS10965
   MetaNetX MNXR105156

151. Uridine Transport in via Proton Symport Reversible
   H+ [extracellular space] + Uridine [extracellular space] <=> H+ [cytosol] + Uridine [cytosol]
   Genes: H700_RS05570
   MetaNetX MNXR5310

152. L-valine reversible transport via proton symport
   H+ [extracellular space] + L-valine [extracellular space] <=> H+ [cytosol] + L-valine [cytosol]
   Genes: H700_RS07100 or H700_RS02775 or H700_RS10255
   MetaNetX MNXR5323

153. L-Valine Transport in via Sodium Symport
   Sodium [extracellular space] + L-valine [extracellular space] => Sodium [cytosol] + L-valine [cytosol]
   Genes: 1294271.3.1484_27.peg or 1294271.3.584_27.peg
   MetaNetX MNXR105189

154. xanthine transport in via proton symport
   H+ [extracellular space] + Xanthine [extracellular space] => H+ [cytosol] + Xanthine [cytosol]
   Genes: 1294271.3.748.peg or 1294271.3.749.peg

155. Major Facilitator (Mfs) Tcdb:2.A.18.6.3
   L-glutamate [extracellular space] + Sodium [extracellular space] => L-glutamate [cytosol] + Sodium [cytosol]
   Genes: H700_RS02510

156. Y+Lat2 Utilized Transport
   L-arginine [extracellular space] + Ornithine [cytosol] <=> L-arginine [cytosol] + Ornithine [extracellular space]
   Genes: 1294271.3.1430.peg or 1294271.3.594.peg
   MetaNetX MNXR30738

157. Major Facilitator(MFS) TCDB:2.A.1.14.6
   Chloride [extracellular space] <=> Chloride [cytosol]
   MetaNetX MNXR1218

158. 7-Aminoclonazepam transport, reversible, hypothetical reaction
   7-Aminoclonazepam [extracellular space] <=> 7-Aminoclonazepam [cytosol]

159. 7-Amino Nitrozepam transport, reversible, hypothetical reaction
   7-Amino Nitrozepam [extracellular space] <=> 7-Amino Nitrozepam [cytosol]

160. Chloramphenicol transport, reversible, hypothetical reaction
   Chloramphenicol [extracellular space] <=> Chloramphenicol [cytosol]

161. Clonazepam transport, reversible, hypothetical reaction
   Clonazepam [extracellular space] <=> Clonazepam [cytosol]

162. Nitrosochloramphenicol transport, reversible, hypothetical reaction
   Nitrosochloramphenicol [extracellular space] <=> Nitrosochloramphenicol [cytosol]

163. Nitrazepam transport, reversible, hypothetical reaction
   Nitrazepam, Benzalin, Neozepam [extracellular space] <=> Nitrazepam, Benzalin, Neozepam [cytosol]

164. Copper transport via ABC system, EC 3.6.3.4
   ATP [cytosol] + Cu2+ [extracellular space] + H2O [cytosol] => ADP [cytosol] + Cu2+ [cytosol] + H+ [cytosol] + phosphate [cytosol]
   Genes: H700_RS09575 or H700_RS12885 or H700_RS10535 or H700_RS08030
   MetaNetX MNXR19990

165. Copper export via ATPase, EC 3.6.3, 3.6.3.4
   ATP [cytosol] + Cu2+ [cytosol] + H2O [cytosol] => ADP [cytosol] + Cu2+ [extracellular space] + H+ [cytosol] + phosphate [cytosol]
   Genes: H700_RS08030 or H700_RS12885 or H700_RS10535 or H700_RS09575
   MetaNetX MNXR19990

166. magnesium transport via ABC system, EC 3.6.3.2
   ATP [cytosol] + H2O [cytosol] + magnesium [extracellular space] => ADP [cytosol] + H+ [cytosol] + magnesium [cytosol] + phosphate [cytosol]
   MetaNetX MNXR3513

167. magnesium transport in/out via permease (no H+)
   magnesium [cytosol] <=> magnesium [extracellular space]
   Genes: H700_RS02500 or H700_RS02345
   MetaNetX MNXR3516

168. D-ribose transport out via ABC system
   ATP [cytosol] + H2O [cytosol] + D-ribose [cytosol] => ADP [cytosol] + H+ [cytosol] + phosphate [cytosol] + D-ribose [extracellular space]
   Genes: unknown genes and H700_RS08185 and unknown gene
   MetaNetX MNXR69860

169. D-ribose transport via ABC system, EC 3.6.3.17
   ATP [cytosol] + H2O [cytosol] + D-ribose [extracellular space] => ADP [cytosol] + H+ [cytosol] + phosphate [cytosol] + D-ribose [cytosol]
   Genes: unknown genes and H700_RS08185
   MetaNetX MNXR69860

Genes: H700_RS04075, H700_RS04175, H700_RS05570, 1294271.3.1011_55.peg, H700_RS12455, H700_RS12450, H700_RS12460, 1294271.3.286.peg, 1294271.3.1664.peg, 1294271.3.2569.peg, H700_RS10725, H700_RS11640, H700_RS05900, H700_RS10760, H700_RS08755, H700_RS10410, H700_RS02315, 1294271.3.2292_16.peg, H700_RS09575, H700_RS12885, H700_RS10535, H700_RS10550, H700_RS07880, H700_RS02800, H700_RS02805, H700_RS07885, H700_RS02810, H700_RS07895, H700_RS02815, H700_RS05905, H700_RS06275, H700_RS02345, H700_RS02500, 1294271.3.1674_19.peg, H700_RS08030, H700_RS12400, H700_RS01380, H700_RS07945, H700_RS08185, H700_RS10300, H700_RS02670, H700_RS08055, H700_RS05980, H700_RS05985, H700_RS06945, H700_RS05970, H700_RS04850, H700_RS04855, H700_RS04845, H700_RS09150, H700_RS02220, H700_RS07280, H700_RS08115, H700_RS11610, 1294271.3.2664_24.peg, H700_RS12870, H700_RS07265, H700_RS01940, 1294271.3.1664_7.peg, 1294271.3.2569_7.peg, 1294271.3.286_7.peg, 1294271.3.2225_16.peg, 1294271.3.877_29.peg, 1294271.3.878_28.peg, H700_RS07100, H700_RS02775, H700_RS10255, 1294271.3.1484_27.peg, 1294271.3.584_27.peg, H700_RS06865, H700_RS04155, H700_RS04780, H700_RS04775, H700_RS04395, H700_RS02410, H700_RS06785, H700_RS04955, H700_RS03735, H700_RS04960, H700_RS03740, 1294271.3.1032_23.peg, 1294271.3.1033_24.peg, 1294271.3.547.peg, H700_RS09050, H700_RS09055, H700_RS09045, H700_RS11510, H700_RS07185, H700_RS11120, H700_RS09060, H700_RS10560, H700_RS07355, 1294271.3.486_15.peg, H700_RS07000, H700_RS06995, H700_RS06985, H700_RS06990, H700_RS10210, 1294271.3.1188_1.peg, H700_RS05675, H700_RS11530, H700_RS11525, H700_RS11535, H700_RS11540, H700_RS01125, H700_RS02340, 1294271.3.616_23.peg, H700_RS00335, H700_RS10965, 1294271.3.748.peg, 1294271.3.749.peg, H700_RS00805, H700_RS02680, H700_RS07170, H700_RS02510, 1294271.3.1430.peg, 1294271.3.594.peg